A KEGG organism pathway
Organism: Medicago truncatula (barrel medic) (Eukaryotes > Plants > Eudicots > Pea family)
Derived from the reference map by orthology, which does not show that the pathway is active here.

Reaction sequence 1:
1. Pyruvate => (S)-2-Acetolactate. (S)-2-Acetolactate + CO2 <=> 2 Pyruvate (R00226, EC 2.2.1.6). Catalysed by acetolactate synthase I/II/III large subunit: 11407998, 11421182, 11425585; acetolactate synthase I/III small subunit: 11426593.
2. (S)-2-Acetolactate <=> 3-Hydroxy-3-methyl-2-oxobutanoic acid (R05071, EC 1.1.1.86). Catalysed by ketol-acid reductoisomerase: 11418347.
3. 3-Hydroxy-3-methyl-2-oxobutanoic acid => (R)-2,3-Dihydroxy-3-methylbutanoate. (R)-2,3-Dihydroxy-3-methylbutanoate + NADP+ <=> 3-Hydroxy-3-methyl-2-oxobutanoic acid + NADPH + H+ (R04440, EC 1.1.1.86). Catalysed by ketol-acid reductoisomerase: 11418347.
  Alternative to steps 2-3: (S)-2-Acetolactate => (R)-2,3-Dihydroxy-3-methylbutanoate. (R)-2,3-Dihydroxy-3-methylbutanoate + NADP+ <=> (S)-2-Acetolactate + NADPH + H+ (R04439, EC 1.1.1.86). Catalysed by ketol-acid reductoisomerase: 11418347.
4. (R)-2,3-Dihydroxy-3-methylbutanoate => 3-Methyl-2-oxobutanoic acid. (R)-2,3-Dihydroxy-3-methylbutanoate <=> 3-Methyl-2-oxobutanoic acid + H2O (R04441, EC 4.2.1.9). Catalysed by dihydroxy-acid dehydratase: 11422645.
5. 3-Methyl-2-oxobutanoic acid <=> L-Valine. L-Valine + 2-Oxoglutarate <=> 3-Methyl-2-oxobutanoic acid + L-Glutamate (R01214, EC 2.6.1.42). Catalysed by branched-chain amino acid aminotransferase: 11408371, 11410393, 11434910, 25490006.
6. New starting compound: 2-Oxobutanoate => (S)-2-Aceto-2-hydroxybutanoate. Pyruvate + 2-Oxobutanoate <=> (S)-2-Aceto-2-hydroxybutanoate + CO2 (R08648, EC 2.2.1.6). Catalysed by acetolactate synthase I/II/III large subunit: 11407998, 11421182, 11425585; acetolactate synthase I/III small subunit: 11426593.
7. (S)-2-Aceto-2-hydroxybutanoate <=> (R)-3-Hydroxy-3-methyl-2-oxopentanoate (R05069, EC 1.1.1.86). Catalysed by ketol-acid reductoisomerase: 11418347.
8. (R)-3-Hydroxy-3-methyl-2-oxopentanoate => (R)-2,3-Dihydroxy-3-methylpentanoate. (R)-2,3-Dihydroxy-3-methylpentanoate + NADP+ <=> (R)-3-Hydroxy-3-methyl-2-oxopentanoate + NADPH + H+ (R05068, EC 1.1.1.86). Catalysed by ketol-acid reductoisomerase: 11418347.
9. (R)-2,3-Dihydroxy-3-methylpentanoate => (S)-3-Methyl-2-oxopentanoic acid. (R)-2,3-Dihydroxy-3-methylpentanoate <=> (S)-3-Methyl-2-oxopentanoic acid + H2O (R05070, EC 4.2.1.9). Catalysed by dihydroxy-acid dehydratase: 11422645.
10. (S)-3-Methyl-2-oxopentanoic acid <=> L-Isoleucine. L-Isoleucine + 2-Oxoglutarate <=> (S)-3-Methyl-2-oxopentanoic acid + L-Glutamate (R02199, EC 2.6.1.42). Catalysed by branched-chain amino acid aminotransferase: 11408371, 11410393, 11434910, 25490006.

Reaction sequence 2:
1. L-Aspartate => 4-Phospho-L-aspartate. ATP + L-Aspartate <=> ADP + 4-Phospho-L-aspartate (R00480, EC 2.7.2.4). Catalysed by aspartate kinase: 11438559, 25495901; bifunctional aspartokinase / homoserine dehydrogenase 1: 11410334, 11442481.
2. 4-Phospho-L-aspartate => L-Aspartate 4-semialdehyde. L-Aspartate 4-semialdehyde + Orthophosphate + NADP+ <=> 4-Phospho-L-aspartate + NADPH + H+ (R02291, EC 1.2.1.11). Catalysed by aspartate-semialdehyde dehydrogenase: 11415757.
3. L-Aspartate 4-semialdehyde => (2S,4S)-4-Hydroxy-2,3,4,5-tetrahydrodipicolinate. L-Aspartate 4-semialdehyde + Pyruvate <=> (2S,4S)-4-Hydroxy-2,3,4,5-tetrahydrodipicolinate + H2O (R10147, EC 4.3.3.7). Catalysed by 4-hydroxy-tetrahydrodipicolinate synthase: 11430086, 25484755, 25501006, 25501008, 25501009, 25501010.
4. (2S,4S)-4-Hydroxy-2,3,4,5-tetrahydrodipicolinate => 2,3,4,5-Tetrahydrodipicolinate. 2,3,4,5-Tetrahydrodipicolinate + NAD+ + H2O <=> (2S,4S)-4-Hydroxy-2,3,4,5-tetrahydrodipicolinate + NADH + H+ (R04198, EC 1.17.1.8). Catalysed by 4-hydroxy-tetrahydrodipicolinate reductase: 25500770. Alternatively: 2,3,4,5-Tetrahydrodipicolinate + NADP+ + H2O <=> (2S,4S)-4-Hydroxy-2,3,4,5-tetrahydrodipicolinate + NADPH + H+ (R04199, EC 1.17.1.8). Catalysed by 4-hydroxy-tetrahydrodipicolinate reductase: 25500770.
5. 2,3,4,5-Tetrahydrodipicolinate => LL-2,6-Diaminoheptanedioate. LL-2,6-Diaminoheptanedioate + 2-Oxoglutarate <=> 2,3,4,5-Tetrahydrodipicolinate + L-Glutamate + H2O (R07613, EC 2.6.1.83). Catalysed by LL-diaminopimelate aminotransferase: 11416415, 11434331.
6. LL-2,6-Diaminoheptanedioate <=> meso-2,6-Diaminoheptanedioate (R02735, EC 5.1.1.7). Catalysed by diaminopimelate epimerase: 11433124, 25499307.
7. meso-2,6-Diaminoheptanedioate => L-Lysine. meso-2,6-Diaminoheptanedioate <=> L-Lysine + CO2 (R00451, EC 4.1.1.20). Catalysed by diaminopimelate decarboxylase: 11429414.

Reaction sequence 3:
1. 5-Phospho-alpha-D-ribose 1-diphosphate => 1-(5-Phospho-D-ribosyl)-ATP. 1-(5-Phospho-D-ribosyl)-ATP + Diphosphate <=> ATP + 5-Phospho-alpha-D-ribose 1-diphosphate (R01071, EC 2.4.2.17). Catalysed by ATP phosphoribosyltransferase: 11421591, 11438625.
2. 1-(5-Phospho-D-ribosyl)-ATP => Phosphoribosyl-AMP. 1-(5-Phospho-D-ribosyl)-ATP + H2O <=> Phosphoribosyl-AMP + Diphosphate (R04035, EC 3.6.1.31). Catalysed by phosphoribosyl-AMP cyclohydrolase / phosphoribosyl-ATP pyrophosphohydrolase: 25498966.
3. Phosphoribosyl-AMP => 5-(5-Phospho-D-ribosylaminoformimino)-1-(5-phosphoribosyl)-imidazole-4-carboxamide. Phosphoribosyl-AMP + H2O <=> 5-(5-Phospho-D-ribosylaminoformimino)-1-(5-phosphoribosyl)-imidazole-4-carboxamide (R04037, EC 3.5.4.19). Catalysed by phosphoribosyl-AMP cyclohydrolase / phosphoribosyl-ATP pyrophosphohydrolase: 25498966.
4. 5-(5-Phospho-D-ribosylaminoformimino)-1-(5-phosphoribosyl)-imidazole-4-carboxamide <=> N-(5'-Phospho-D-1'-ribulosylformimino)-5-amino-1-(5''-phospho-D-ribosyl)-4-imidazolecarboxamide (R04640, EC 5.3.1.16). Catalysed by phosphoribosylformimino-5-aminoimidazole carboxamide ribotide isomerase: 11441829.
5. N-(5'-Phospho-D-1'-ribulosylformimino)-5-amino-1-(5''-phospho-D-ribosyl)-4-imidazolecarboxamide => D-erythro-1-(Imidazol-4-yl)glycerol 3-phosphate. N-(5'-Phospho-D-1'-ribulosylformimino)-5-amino-1-(5''-phospho-D-ribosyl)-4-imidazolecarboxamide + L-Glutamine <=> D-erythro-1-(Imidazol-4-yl)glycerol 3-phosphate + 1-(5'-Phosphoribosyl)-5-amino-4-imidazolecarboxamide + L-Glutamate (R04558, EC 4.3.2.10). Catalysed by imidazole glycerol-phosphate synthase: 25488966.
6. D-erythro-1-(Imidazol-4-yl)glycerol 3-phosphate => 3-(Imidazol-4-yl)-2-oxopropyl phosphate. D-erythro-1-(Imidazol-4-yl)glycerol 3-phosphate <=> 3-(Imidazol-4-yl)-2-oxopropyl phosphate + H2O (R03457, EC 4.2.1.19). Catalysed by imidazoleglycerol-phosphate dehydratase: 25485215.
7. 3-(Imidazol-4-yl)-2-oxopropyl phosphate => L-Histidinol phosphate. L-Histidinol phosphate + 2-Oxoglutarate <=> 3-(Imidazol-4-yl)-2-oxopropyl phosphate + L-Glutamate (R03243, EC 2.6.1.9). Catalysed by histidinol-phosphate aminotransferase: 25495946.
8. L-Histidinol phosphate => L-Histidinol. L-Histidinol phosphate + H2O <=> L-Histidinol + Orthophosphate (R03013, EC 3.1.3.15). Catalysed by inositol-phosphate phosphatase / L-galactose 1-phosphate phosphatase / histidinol-phosphatase: 11419457.
9. L-Histidinol => L-Histidinal. L-Histidinol + NAD+ <=> L-Histidinal + NADH + H+ (R03012, EC 1.1.1.23). Catalysed by histidinol dehydrogenase: 11412251.
10. L-Histidinal => L-Histidine. L-Histidinal + H2O + NAD+ <=> L-Histidine + NADH + H+ (R01163, EC 1.1.1.23). Catalysed by histidinol dehydrogenase: 11412251.

Reaction sequence 4 (genes listed for only part of it):
1. L-Aspartate => 4-Phospho-L-aspartate. Reaction R00480 (11438559, 25495901, 11410334, 11442481), as in step 1 of reaction sequence 2.
2. 4-Phospho-L-aspartate => L-Aspartate 4-semialdehyde. Reaction R02291 (11415757), as in step 2 of reaction sequence 2.
3. L-Aspartate 4-semialdehyde => L-Homoserine. L-Homoserine + NAD+ <=> L-Aspartate 4-semialdehyde + NADH + H+ (R01773, EC 1.1.1.3). Catalysed by bifunctional aspartokinase / homoserine dehydrogenase 1: 11410334, 11442481. Alternatively: L-Homoserine + NADP+ <=> L-Aspartate 4-semialdehyde + NADPH + H+ (R01775, EC 1.1.1.3). Catalysed by bifunctional aspartokinase / homoserine dehydrogenase 1: 11410334, 11442481.
4. L-Homoserine => O-Succinyl-L-homoserine. Reaction R01777. No gene is listed for this step.
5. O-Succinyl-L-homoserine => L-Cystathionine. O-Succinyl-L-homoserine + L-Cysteine <=> L-Cystathionine + Succinate (R03260, EC 2.5.1.48). Catalysed by cystathionine gamma-synthase: 11406997, 11427680.
6. From the product of step 3: L-Homoserine => O-Phospho-L-homoserine. ATP + L-Homoserine <=> ADP + O-Phospho-L-homoserine (R01771, EC 2.7.1.39). Catalysed by homoserine kinase: 11434404.
7. O-Phospho-L-homoserine => L-Cystathionine. O-Phospho-L-homoserine + L-Cysteine <=> L-Cystathionine + Orthophosphate (R13363, EC 2.5.1.160). Catalysed by plant cystathionine gamma-synthase: 11406997, 11427680.
8. L-Cystathionine => L-Homocysteine. L-Cystathionine + H2O <=> L-Homocysteine + Ammonia + Pyruvate (R01286, EC 4.4.1.13). Catalysed by cysteine-S-conjugate beta-lyase: 25483994.
9. L-Homocysteine => L-Methionine. 5-Methyltetrahydropteroyltri-L-glutamate + L-Homocysteine <=> Tetrahydropteroyltri-L-glutamate + L-Methionine (R04405, EC 2.1.1.14). Catalysed by 5-methyltetrahydropteroyltriglutamate--homocysteine methyltransferase: 11439549, 11442193, 25495847.

Reaction sequence 5:
1. Chorismate => Anthranilate. Chorismate + Ammonia <=> Anthranilate + Pyruvate + H2O (R00985, EC 4.1.3.27). Catalysed by anthranilate synthase component I: 11422605, 11428335, 25491068; anthranilate synthase component II: 25482615. Alternatively: Chorismate + L-Glutamine <=> Anthranilate + Pyruvate + L-Glutamate (R00986, EC 4.1.3.27). Catalysed by anthranilate synthase component I: 11422605, 11428335, 25491068; anthranilate synthase component II: 25482615.
2. Anthranilate => N-(5-Phospho-D-ribosyl)anthranilate. N-(5-Phospho-D-ribosyl)anthranilate + Diphosphate <=> Anthranilate + 5-Phospho-alpha-D-ribose 1-diphosphate (R01073, EC 2.4.2.18). Catalysed by anthranilate phosphoribosyltransferase: 11430186.
3. N-(5-Phospho-D-ribosyl)anthranilate <=> 1-(2-Carboxyphenylamino)-1-deoxy-D-ribulose 5-phosphate (R03509, EC 5.3.1.24). Catalysed by phosphoribosylanthranilate isomerase: 112420131, 11410354.
4. 1-(2-Carboxyphenylamino)-1-deoxy-D-ribulose 5-phosphate => Indoleglycerol phosphate. 1-(2-Carboxyphenylamino)-1-deoxy-D-ribulose 5-phosphate <=> Indoleglycerol phosphate + CO2 + H2O (R03508, EC 4.1.1.48). Catalysed by indole-3-glycerol phosphate synthase: 11429687.
5. Indoleglycerol phosphate => L-Tryptophan. L-Serine + Indoleglycerol phosphate <=> L-Tryptophan + D-Glyceraldehyde 3-phosphate + H2O (R02722, EC 4.2.1.20). Catalysed by tryptophan synthase alpha chain: 25499196, 25499341; tryptophan synthase beta chain: 11424595, 11446449, 11446499; tryptophan synthase beta chain: 25495527.

Reaction sequence 6:
1. L-Glutamate => N-Acetyl-L-glutamate. Acetyl-CoA + L-Glutamate <=> CoA + N-Acetyl-L-glutamate (R00259, EC 2.3.1.1). Catalysed by glutamate N-acetyltransferase / amino-acid N-acetyltransferase: 25484110; amino-acid N-acetyltransferase: 11420568.
2. N-Acetyl-L-glutamate => N-Acetyl-L-glutamate 5-phosphate. ATP + N-Acetyl-L-glutamate <=> ADP + N-Acetyl-L-glutamate 5-phosphate (R02649, EC 2.7.2.8). Catalysed by acetylglutamate kinase: 11429980.
3. N-Acetyl-L-glutamate 5-phosphate => N-Acetyl-L-glutamate 5-semialdehyde. N-Acetyl-L-glutamate 5-semialdehyde + Orthophosphate + NADP+ <=> N-Acetyl-L-glutamate 5-phosphate + NADPH + H+ (R03443, EC 1.2.1.38). Catalysed by N-acetyl-gamma-glutamyl-phosphate reductase: 11430592.
4. N-Acetyl-L-glutamate 5-semialdehyde => N-Acetylornithine. N-Acetylornithine + 2-Oxoglutarate <=> N-Acetyl-L-glutamate 5-semialdehyde + L-Glutamate (R02283, EC 2.6.1.11). Catalysed by acetylornithine aminotransferase: 25499934.
5. N-Acetylornithine => L-Ornithine. N-Acetylornithine + H2O <=> Acetate + L-Ornithine (R00669, EC 3.5.1.14, 3.5.1.16). Catalysed by acetylornithine deacetylase: 11420531; aminoacylase: 11420656, 11429277, 11437031. Alternatively: N-Acetylornithine + L-Glutamate <=> L-Ornithine + N-Acetyl-L-glutamate (R02282, EC 2.3.1.35). Catalysed by glutamate N-acetyltransferase / amino-acid N-acetyltransferase: 25484110.

Reaction sequence 7:
1. Glycerone phosphate <=> D-Glyceraldehyde 3-phosphate. D-Glyceraldehyde 3-phosphate <=> Glycerone phosphate (R01015, EC 5.3.1.1). Catalysed by triosephosphate isomerase (TIM): 25487887, 25499344.
2. D-Glyceraldehyde 3-phosphate <=> 3-Phospho-D-glyceroyl phosphate. D-Glyceraldehyde 3-phosphate + Orthophosphate + NAD+ <=> 3-Phospho-D-glyceroyl phosphate + NADH + H+ (R01061, EC 1.2.1.12). Catalysed by glyceraldehyde 3-phosphate dehydrogenase (phosphorylating): 11407960, 11425454, 11441068, 25495698.
3. 3-Phospho-D-glyceroyl phosphate <=> 3-Phospho-D-glycerate. ATP + 3-Phospho-D-glycerate <=> ADP + 3-Phospho-D-glyceroyl phosphate (R01512, EC 2.7.2.3). Catalysed by phosphoglycerate kinase: 11421966, 11424739, 11441786, 25495634.
4. 3-Phospho-D-glycerate <=> 2-Phospho-D-glycerate. 2-Phospho-D-glycerate <=> 3-Phospho-D-glycerate (R01518, EC 5.4.2.11, 5.4.2.12). Catalysed by 2,3-bisphosphoglycerate-dependent phosphoglycerate mutase: 11442350, 25489422; 2,3-bisphosphoglycerate-independent phosphoglycerate mutase: 11435852; 2,3-bisphosphoglycerate-dependent phosphoglycerate mutase: 11406747, 11417969.
5. 2-Phospho-D-glycerate <=> Phosphoenolpyruvate. 2-Phospho-D-glycerate <=> Phosphoenolpyruvate + H2O (R00658, EC 4.2.1.11). Catalysed by enolase 1/2/3: 11442340, 11446699, 25486813, 25499389.
6. Phosphoenolpyruvate => Pyruvate. ATP + Pyruvate <=> ADP + Phosphoenolpyruvate (R00200, EC 2.7.1.40). Catalysed by pyruvate kinase: 11419730, 11429725, 11431881, 11435634, 11440906, 11446186, 25484474, 25484886, 25485305, 25495079, 25496020, 25499373.

Reaction sequence 8:
1. D-Fructose 6-phosphate + D-Glyceraldehyde 3-phosphate <=> D-Erythrose 4-phosphate + D-Xylulose 5-phosphate (R01067, EC 2.2.1.1). Catalysed by transketolase: 11423341, 11424367.
2. D-Erythrose 4-phosphate + D-Fructose 6-phosphate <=> Sedoheptulose 7-phosphate + D-Glyceraldehyde 3-phosphate. Sedoheptulose 7-phosphate + D-Glyceraldehyde 3-phosphate <=> D-Erythrose 4-phosphate + D-Fructose 6-phosphate (R08575, EC 2.2.1.2). Catalysed by transaldolase: 11406940, 11410681, 25501975.
3. Sedoheptulose 7-phosphate + D-Glyceraldehyde 3-phosphate <=> D-Ribose 5-phosphate + D-Xylulose 5-phosphate (R01641, EC 2.2.1.1). Catalysed by transketolase: 11423341, 11424367.
4. D-Xylulose 5-phosphate <=> D-Ribulose 5-phosphate. D-Ribulose 5-phosphate <=> D-Xylulose 5-phosphate (R01529, EC 5.1.3.1). Catalysed by ribulose-phosphate 3-epimerase: 25490535, 25493830, 25497874.
5. D-Ribulose 5-phosphate <=> D-Ribose 5-phosphate. D-Ribose 5-phosphate <=> D-Ribulose 5-phosphate (R01056, EC 5.3.1.6). Catalysed by ribose 5-phosphate isomerase A: 11409058, 11410188, 11421390.

Reaction sequence 9:
1. Oxaloacetate + Acetyl-CoA => Citrate. Citrate + CoA <=> Acetyl-CoA + H2O + Oxaloacetate (R00351, EC 2.3.3.1). Catalysed by citrate synthase: 11437065, 11445289, 25486862.
2. Citrate => Isocitrate. Citrate <=> cis-Aconitate + H2O (R01325, EC 4.2.1.3). Catalysed by aconitate hydratase: 11416041, 11421844, 11440920. Then: Isocitrate <=> cis-Aconitate + H2O (R01900, EC 4.2.1.3). Catalysed by aconitate hydratase: 11416041, 11421844, 11440920. Alternatively: Citrate <=> Isocitrate (R01324, EC 4.2.1.3). Catalysed by aconitate hydratase: 11416041, 11421844, 11440920.
3. Isocitrate => 2-Oxoglutarate. Isocitrate + NADP+ <=> Oxalosuccinate + NADPH + H+ (R01899, EC 1.1.1.42). Catalysed by isocitrate dehydrogenase: 11419675, 11425956, 11445769. Then: Oxalosuccinate <=> 2-Oxoglutarate + CO2 (R00268, EC 1.1.1.42). Catalysed by isocitrate dehydrogenase: 11419675, 11425956, 11445769. Alternatively: Isocitrate + NADP+ <=> 2-Oxoglutarate + CO2 + NADPH + H+ (R00267, EC 1.1.1.42). Catalysed by isocitrate dehydrogenase: 11419675, 11425956, 11445769. Alternatively: Isocitrate + NAD+ <=> 2-Oxoglutarate + CO2 + NADH + H+ (R00709, EC 1.1.1.41). Catalysed by isocitrate dehydrogenase (NAD+): 11409879, 11420892, 11434137, 11442733.

Reaction sequence 10:
1. Chorismate <=> Prephenate (R01715, EC 5.4.99.5). Catalysed by chorismate mutase: 11412814, 11426746, 11428755, 25495318.
2. Prephenate => L-Arogenate. Oxaloacetate + L-Arogenate <=> L-Aspartate + Prephenate (R01731, EC 2.6.1.78). Catalysed by bifunctional aspartate aminotransferase and glutamate/aspartate-prephenate aminotransferase: 11440930, 25499524. Alternatively: L-Arogenate + 2-Oxoglutarate <=> Prephenate + L-Glutamate (R07276, EC 2.6.1.79). Catalysed by bifunctional aspartate aminotransferase and glutamate/aspartate-prephenate aminotransferase: 11440930, 25499524.
3. L-Arogenate => L-Phenylalanine. L-Arogenate <=> L-Phenylalanine + H2O + CO2 (R00691, EC 4.2.1.51, 4.2.1.91). Catalysed by arogenate/prephenate dehydratase: 11412114, 11417356, 11418773, 11438633, 25487515.

Reaction sequence 11:
1. 3-Phospho-D-glycerate <=> 3-Phosphonooxypyruvate. 3-Phospho-D-glycerate + NAD+ <=> 3-Phosphonooxypyruvate + NADH + H+ (R01513, EC 1.1.1.95). Catalysed by D-3-phosphoglycerate dehydrogenase / 2-oxoglutarate reductase: 11434383, 25485421.
2. 3-Phosphonooxypyruvate <=> O-Phospho-L-serine. O-Phospho-L-serine + 2-Oxoglutarate <=> 3-Phosphonooxypyruvate + L-Glutamate (R04173, EC 2.6.1.52). Catalysed by phosphoserine aminotransferase: 11443166.
3. O-Phospho-L-serine => L-Serine. O-Phospho-L-serine + H2O <=> L-Serine + Orthophosphate (R00582, EC 3.1.3.3). Catalysed by phosphoserine phosphatase: 11444501.

Reaction sequence 12:
1. L-Glutamate => L-Glutamyl 5-phosphate. ATP + L-Glutamate <=> ADP + L-Glutamyl 5-phosphate (R00239, EC 2.7.2.11). Catalysed by delta-1-pyrroline-5-carboxylate synthetase: 11410328, 25491556, 25498588.
2. L-Glutamyl 5-phosphate => L-Glutamate 5-semialdehyde. L-Glutamate 5-semialdehyde + Orthophosphate + NADP+ <=> L-Glutamyl 5-phosphate + NADPH + H+ (R03313, EC 1.2.1.41). Catalysed by delta-1-pyrroline-5-carboxylate synthetase: 11410328, 25491556, 25498588.
3. L-Glutamate 5-semialdehyde => (S)-1-Pyrroline-5-carboxylate. L-Glutamate 5-semialdehyde <=> (S)-1-Pyrroline-5-carboxylate + H2O (R03314). Non-enzymatic.
4. (S)-1-Pyrroline-5-carboxylate => L-Proline. L-Proline + NADP+ <=> (S)-1-Pyrroline-5-carboxylate + NADPH + H+ (R01251, EC 1.5.1.2). Catalysed by pyrroline-5-carboxylate reductase: 11414041.

Reaction sequence 13:
1. Carbamoyl phosphate + L-Ornithine => L-Citrulline. Carbamoyl phosphate + L-Ornithine <=> Orthophosphate + L-Citrulline (R01398, EC 2.1.3.3). Catalysed by ornithine carbamoyltransferase: 25482166, 25490205.
2. L-Citrulline + L-Aspartate => N-(L-Arginino)succinate. ATP + L-Citrulline + L-Aspartate <=> AMP + Diphosphate + N-(L-Arginino)succinate (R01954, EC 6.3.4.5). Catalysed by argininosuccinate synthase: 11414012, 11419138, 11426372.
3. N-(L-Arginino)succinate => L-Arginine + Fumarate. N-(L-Arginino)succinate <=> Fumarate + L-Arginine (R01086, EC 4.3.2.1). Catalysed by argininosuccinate lyase: 11423209.

Reaction sequence 14:
1. L-Serine => O-Acetyl-L-serine. L-Serine + Acetyl-CoA <=> O-Acetyl-L-serine + CoA (R00586, EC 2.3.1.30). Catalysed by serine O-acetyltransferase: 11409367, 11436677, 25489102, 25500751.
2. O-Acetyl-L-serine + Hydrogen sulfide => L-Cysteine. O-Acetyl-L-serine + Hydrogen sulfide <=> L-Cysteine + Acetate (R00897, EC 2.5.1.47). Catalysed by cysteine synthase: 11410728, 11410729, 11436130, 11441090, 11443458, 11445174, 11445175, 25484655, 25485205; L-3-cyanoalanine synthase/ cysteine synthase: 11436945.

Reaction sequence 15 (genes listed for only part of it):
1. Phosphoenolpyruvate + D-Erythrose 4-phosphate => 2-Dehydro-3-deoxy-D-arabino-heptonate 7-phosphate. Phosphoenolpyruvate + D-Erythrose 4-phosphate + H2O <=> 2-Dehydro-3-deoxy-D-arabino-heptonate 7-phosphate + Orthophosphate (R01826, EC 2.5.1.54). Catalysed by 3-deoxy-7-phosphoheptulonate synthase: 11418834, 11427371.
2. 2-Dehydro-3-deoxy-D-arabino-heptonate 7-phosphate => 3-Dehydroquinate. 2-Dehydro-3-deoxy-D-arabino-heptonate 7-phosphate <=> 3-Dehydroquinate + Orthophosphate (R03083, EC 4.2.3.4). Catalysed by 3-dehydroquinate synthase: 11420575.
3. 3-Dehydroquinate => 3-Dehydroshikimate. 3-Dehydroquinate <=> 3-Dehydroshikimate + H2O (R03084, EC 4.2.1.10). Catalysed by 3-dehydroquinate dehydratase / shikimate dehydrogenase: 112419533.
4. 3-Dehydroshikimate => Shikimate. Shikimate + NADP+ <=> 3-Dehydroshikimate + NADPH + H+ (R02413, EC 1.1.1.25). Catalysed by 3-dehydroquinate dehydratase / shikimate dehydrogenase: 112419533.
5. Shikimate => Shikimate 3-phosphate. Reaction R02412. No gene is listed for this step.
6. Shikimate 3-phosphate => 5-O-(1-Carboxyvinyl)-3-phosphoshikimate. Phosphoenolpyruvate + Shikimate 3-phosphate <=> Orthophosphate + 5-O-(1-Carboxyvinyl)-3-phosphoshikimate (R03460, EC 2.5.1.19). Catalysed by 3-phosphoshikimate 1-carboxyvinyltransferase: 11419944.
7. 5-O-(1-Carboxyvinyl)-3-phosphoshikimate => Chorismate. 5-O-(1-Carboxyvinyl)-3-phosphoshikimate <=> Chorismate + Orthophosphate (R01714, EC 4.2.3.5). Catalysed by chorismate synthase: 11417820.

Reaction sequence 16:
1. Chorismate => Prephenate. Reaction R01715 (11412814, 11426746, 11428755, 25495318), as in step 1 of reaction sequence 10.
2. Prephenate => Phenylpyruvate. Prephenate <=> Phenylpyruvate + H2O + CO2 (R01373, EC 4.2.1.51, 4.2.1.91). Catalysed by arogenate/prephenate dehydratase: 11412114, 11417356, 11418773, 11438633, 25487515.
3. Phenylpyruvate => L-Phenylalanine. L-Phenylalanine + 2-Oxoglutarate <=> Phenylpyruvate + L-Glutamate (R00694, EC 2.6.1.1, 2.6.1.9). Catalysed by aspartate aminotransferase, chloroplastic: 25481947; histidinol-phosphate aminotransferase: 25495946; aspartate aminotransferase, cytoplasmic: 25490097; aspartate aminotransferase, mitochondrial: 11408458, 11419383; bifunctional aspartate aminotransferase and glutamate/aspartate-prephenate aminotransferase: 11440930, 25499524.

Reaction sequence 17 (genes listed for only part of it):
1. Pyruvate => (R)-2-Methylmalate. Reaction R07399. No gene is listed for this step.
2. (R)-2-Methylmalate => 2-Methylmaleate. (R)-2-Methylmalate <=> 2-Methylmaleate + H2O (R03896, EC 4.2.1.35). Catalysed by 3-isopropylmalate/(R)-2-methylmalate dehydratase large subunit: 11432785, 11434985; 3-isopropylmalate/(R)-2-methylmalate dehydratase small subunit: 25491331.
3. 2-Methylmaleate => D-erythro-3-Methylmalate. 2-Methylmaleate + H2O <=> D-erythro-3-Methylmalate (R03898, EC 4.2.1.35). Catalysed by 3-isopropylmalate/(R)-2-methylmalate dehydratase large subunit: 11432785, 11434985; 3-isopropylmalate/(R)-2-methylmalate dehydratase small subunit: 25491331.
4. D-erythro-3-Methylmalate => 2-Oxobutanoate. 2-Oxobutanoate + CO2 + NADH + H+ <=> D-erythro-3-Methylmalate + NAD+ (R00994, EC 1.1.1.85). Catalysed by 3-isopropylmalate dehydrogenase: 11433087.

Further reactions:
  N-Acetyl-L-citrulline => L-Citrulline. N-Acetyl-L-citrulline + H2O <=> Acetate + L-Citrulline (R09107, EC 3.5.1.16). Catalysed by acetylornithine deacetylase: 11420531.
  L-Threonine => 2-Oxobutanoate. L-Threonine <=> 2-Oxobutanoate + Ammonia (R00996, EC 4.3.1.19). Catalysed by threonine dehydratase: 11433265.
  L-Methionine => S-Adenosyl-L-methionine. Orthophosphate + Diphosphate + S-Adenosyl-L-methionine <=> ATP + L-Methionine + H2O (R00177, EC 2.5.1.6). Catalysed by S-adenosylmethionine synthetase: 11432371, 11435308, 11444997, 25483956, 25486640.
  L-Arginine => L-Ornithine + Urea. L-Arginine + H2O <=> L-Ornithine + Urea (R00551, EC 3.5.3.1). Catalysed by arginase: 11420737, 11423071, 25480222.
  O-Phospho-L-homoserine => L-Threonine. O-Phospho-L-homoserine + H2O <=> L-Threonine + Orthophosphate (R01466, EC 4.2.3.1). Catalysed by threonine synthase: 11423271, 25494197.
  D-Fructose 6-phosphate <=> D-Fructose 1,6-bisphosphate. ATP + D-Fructose 6-phosphate <=> ADP + D-Fructose 1,6-bisphosphate (R00756, EC 2.7.1.11). Catalysed by 6-phosphofructokinase 1: 11405809, 11410489, 11415742, 11423706, 11430664, 11438579, 25490151, 25494344.
  D-Fructose 1,6-bisphosphate <=> D-Glyceraldehyde 3-phosphate. D-Fructose 1,6-bisphosphate <=> Glycerone phosphate + D-Glyceraldehyde 3-phosphate (R01068, EC 4.1.2.13). Catalysed by fructose-bisphosphate aldolase, class I: 11433706, 11440200, 11445395, 120576861, 25483885, 25485453, 25492390, 25494828.
  3-(4-Hydroxyphenyl)pyruvate => L-Tyrosine. L-Tyrosine + 2-Oxoglutarate <=> 3-(4-Hydroxyphenyl)pyruvate + L-Glutamate (R00734, EC 2.6.1.1, 2.6.1.9). Catalysed by aspartate aminotransferase, chloroplastic: 25481947; histidinol-phosphate aminotransferase: 25495946; aspartate aminotransferase, cytoplasmic: 25490097; aspartate aminotransferase, mitochondrial: 11408458, 11419383; bifunctional aspartate aminotransferase and glutamate/aspartate-prephenate aminotransferase: 11440930, 25499524.
  L-Arogenate => L-Tyrosine. L-Arogenate + NADP+ <=> L-Tyrosine + CO2 + NADPH + H+ (R00733, EC 1.3.1.78). Catalysed by arogenate dehydrogenase (NADP+), plant: 11415867, 11423073, 11445490.
  D-Ribose 5-phosphate => 5-Phospho-alpha-D-ribose 1-diphosphate. ATP + D-Ribose 5-phosphate <=> AMP + 5-Phospho-alpha-D-ribose 1-diphosphate (R01049, EC 2.7.6.1). Catalysed by ribose-phosphate pyrophosphokinase: 11415474, 25500166.
  3-Methyl-2-oxobutanoic acid => alpha-Isopropylmalate. alpha-Isopropylmalate + CoA <=> Acetyl-CoA + 3-Methyl-2-oxobutanoic acid + H2O (R01213, EC 2.3.3.13). Catalysed by 2-isopropylmalate synthase: 11445801, 25497889.
  alpha-Isopropylmalate => (2R,3S)-3-Isopropylmalate. (2R,3S)-3-Isopropylmalate <=> alpha-Isopropylmalate (R10170, EC 4.2.1.33). Catalysed by 3-isopropylmalate/(R)-2-methylmalate dehydratase large subunit: 11432785, 11434985; 3-isopropylmalate/(R)-2-methylmalate dehydratase small subunit: 25491331.
  (2R,3S)-3-Isopropylmalate => 4-Methyl-2-oxopentanoate. (2R,3S)-3-Isopropylmalate + NAD+ <=> 4-Methyl-2-oxopentanoate + CO2 + NADH + H+ (R10052, EC 1.1.1.85). Catalysed by 3-isopropylmalate dehydrogenase: 11433087.
  L-Aspartate <=> Oxaloacetate. L-Aspartate + 2-Oxoglutarate <=> Oxaloacetate + L-Glutamate (R00355, EC 2.6.1.1). Catalysed by aspartate aminotransferase, chloroplastic: 25481947; aspartate aminotransferase, cytoplasmic: 25490097; aspartate aminotransferase, mitochondrial: 11408458, 11419383.
  L-Aspartate => L-Asparagine. ATP + L-Aspartate + L-Glutamine + H2O <=> AMP + Diphosphate + L-Asparagine + L-Glutamate (R00578, EC 6.3.5.4). Catalysed by asparagine synthase (glutamine-hydrolysing): 11422697, 11426313, 25490923.
  L-Glutamate => L-Glutamine. ATP + L-Glutamate + Ammonia <=> ADP + Orthophosphate + L-Glutamine (R00253, EC 6.3.1.2). Catalysed by glutamine synthetase: 11406645, 11427840, 11431638, 120575736, 25486062.
  L-Threonine <=> Glycine. L-Threonine <=> Glycine + Acetaldehyde (R00751, EC 4.1.2.48). Catalysed by threonine aldolase: 11405591, 25499717.
  Glycine <=> L-Serine. 5,10-Methylenetetrahydrofolate + Glycine + H2O <=> Tetrahydrofolate + L-Serine (R00945, EC 2.1.2.1). Catalysed by glycine hydroxymethyltransferase: 11405458, 11415840, 11420162, 11424199, 11429401, 11442479, 11445860.
  L-Serine => Pyruvate. L-Serine <=> Pyruvate + Ammonia (R00220, EC 4.3.1.19). Catalysed by threonine dehydratase: 11433265.
  2-Oxoglutarate <=> L-Glutamate. L-Alanine + 2-Oxoglutarate <=> Pyruvate + L-Glutamate (R00258, EC 2.6.1.2). Catalysed by alanine transaminase: 11444017; glutamate--glyoxylate aminotransferase: 11409437.
  (S)-1-Pyrroline-5-carboxylate => L-Proline. L-Proline + NAD+ <=> (S)-1-Pyrroline-5-carboxylate + NADH + H+ (R01248, EC 1.5.1.2). Catalysed by pyrroline-5-carboxylate reductase: 11414041.
  O-Phospho-L-serine => L-Cysteine. O-Phospho-L-serine + Hydrogen sulfide <=> L-Cysteine + Orthophosphate (R07274, EC 2.5.1.47). Catalysed by cysteine synthase: 11410728, 11410729, 11436130, 11441090, 11443458, 11445174, 11445175, 25484655, 25485205.
  O-Acetyl-L-serine => S-Sulfo-L-cysteine. O-Acetyl-L-serine + Thiosulfate <=> S-Sulfo-L-cysteine + Acetate (R03132, EC 2.5.1.144). Catalysed by S-sulfo-L-cysteine synthase (O-acetyl-L-serine-dependent): 11438453.
  L-Histidinol => L-Histidine. L-Histidinol + 2 NAD+ + H2O <=> L-Histidine + 2 NADH + 2 H+ (R01158, EC 1.1.1.23). Catalysed by histidinol dehydrogenase: 11412251.
  L-Leucine <=> 4-Methyl-2-oxopentanoate. L-Leucine + 2-Oxoglutarate <=> 4-Methyl-2-oxopentanoate + L-Glutamate (R01090, EC 2.6.1.42). Catalysed by branched-chain amino acid aminotransferase: 11408371, 11410393, 11434910, 25490006.

Other genes on the map:
  25482265: glutamate synthase [NADH], amyloplastic isoform X1 [K00264; EC 1.4.1.14]

Name of this pathway: Biosynthesis of amino acids - Medicago truncatula (barrel medic)
KEGG pathway mtr01230
Class: Pathway map

This map presents a modular architecture of the biosynthesis pathways of twenty amino acids, which may be viewed as consisting of the core part and its extensions. The core part is the KEGG module for conversion of three-carbon compounds from glyceraldehyde-3P to pyruvate, together with the pathways around serine and glycine. This KEGG module is the most conserved one in the KEGG MODULE database and is found in almost all the completely sequenced genomes. The extensions are the pathways containing the reaction modules RM001, RM033, RM032, and RM002 for biosynthesis of branched-chain amino acids (left) and basic amino acids (bottom), and the pathways for biosynthesis of histidine and aromatic amino acids (top right). It is interesting to note that the so-called essential amino acids that cannot be synthesized in human and other organisms generally appear in these extensions. Furthermore, the bottom extension of basic amino acids appears to be most divergent containing multiple pathways for lysine biosynthesis and multiple gene sets for arginine biosynthesis.

Modules complete in this genome:
  Lysine biosynthesis, DAP aminotransferase pathway, aspartate => lysine (M00527)
  Valine/isoleucine biosynthesis, pyruvate => valine / 2-oxobutanoate => isoleucine (M00019)
  Serine biosynthesis, glycerate-3P => serine (M00020)
  Cysteine biosynthesis, serine => cysteine (M00021)
  Tryptophan biosynthesis, chorismate => tryptophan (M00023)
  Histidine biosynthesis, PRPP => histidine (M00026)
  Ornithine biosynthesis, glutamate => ornithine (M00028)
  Tyrosine biosynthesis, chorismate => arogenate => tyrosine (M00040)
  Citrate cycle, first carbon oxidation, oxaloacetate => 2-oxoglutarate (M00010)
  Glycolysis, core module involving three-carbon compounds (M00002)
  PRPP biosynthesis, ribose-5P => PRPP (M00005)
  Pentose phosphate pathway, non-oxidative phase, fructose-6P => ribose-5P (M00007)
  Proline biosynthesis, glutamate => proline (M00015)
  Methionine biosynthesis, aspartate => homoserine => methionine (M00017)
  Threonine biosynthesis, aspartate => homoserine => threonine (M00018)
  Isoleucine biosynthesis, threonine => 2-oxobutanoate => isoleucine (M00570)
  Leucine biosynthesis, 2-oxoisovalerate => 2-oxoisocaproate (M00432)
  Arginine biosynthesis, ornithine => arginine (M00844)
  Phenylalanine biosynthesis, chorismate => arogenate => phenylalanine (M00910)
